AGORA2 Helicobacter pylori Hp A 16: Terpenoid backbone biosynthesis
Organism: Helicobacter pylori Hp A 16
14 reactions and 9 genes.
Reactions are grouped by the subsystem they have in other AGORA2 strains.

1. 1-deoxy-D-xylulose 5-phosphate synthase, EC 4.1.3.37
   Glyceraldehyde 3-phosphate + H+ + Pyruvate -> CO2 + 1-deoxy-D-xylulose 5-phosphate  (cytoplasm)
   Genes: 992055.3.443.peg

2. 1-deoxy-D-xylulose reductoisomerase, reversible, EC 1.1.1.267
   1-deoxy-D-xylulose 5-phosphate + H+ + NADPH <-> 2-C-methyl-D-erythritol 4-phosphate + NADP+  (cytoplasm)
   Genes: AYS11_RS01475 or WP_000260838.1

3. 2-C-methyl-D-erythritol 4-phosphate cytidylyltransferase, EC 2.7.7.60
   2-C-methyl-D-erythritol 4-phosphate + CTP + H+ -> 4-(cytidine 5-diphospho)-2-C-methyl-D-erythritol + Diphosphate  (cytoplasm)
   Genes: AYS11_RS02515

4. 4-(cytidine 5-diphospho)-2-C-methyl-D-erythritol kinase, EC 2.7.1.148
   4-(cytidine 5-diphospho)-2-C-methyl-D-erythritol + ATP -> 2-phospho-4-(cytidine 5-diphospho)-2-C-methyl-D-erythritol + ADP + H+  (cytoplasm)
   Genes: AYS11_RS07460

5. 2-C-methyl-D-erythritol 2,4-cyclodiphosphate synthase, EC 4.6.1.12
   2-phospho-4-(cytidine 5-diphospho)-2-C-methyl-D-erythritol -> 2-C-methyl-D-erythritol 2,4-cyclodiphosphate + CMP  (cytoplasm)
   Genes: AYS11_RS02515

6. 2C-methyl-D-erythritol 2,4 cyclodiphosphate dehydratase, EC 1.17.7.1
   2-C-methyl-D-erythritol 2,4-cyclodiphosphate + NADH -> 1-hydroxy-2-methyl-2-(E)-butenyl 4-diphosphate + H2O + NAD+  (cytoplasm)
   Genes: AYS11_RS03790

7. 1-hydroxy-2-methyl-2-(E)-butenyl 4-diphosphate reductase (dmpp), EC 1.17.1.2
   1-hydroxy-2-methyl-2-(E)-butenyl 4-diphosphate + H+ + NADH -> Dimethylallyl diphosphate + H2O + NAD+  (cytoplasm)
   Genes: WP_000403562.1 or AYS11_RS02970

8. 4-hydroxy-3-methylbut-2-enyl diphosphate reductase (NADP), reversible, EC 1.17.1.2
   1-hydroxy-2-methyl-2-(E)-butenyl 4-diphosphate + H+ + NADPH <-> Dimethylallyl diphosphate + H2O + NADP+  (cytoplasm)
   Genes: WP_000403562.1 or AYS11_RS02970

9. dimethylallyl-diphosphate:leachianone-G 2-dimethylallyltransferase
   Dimethylallyl diphosphate + Leachianone G <-> Diphosphate + Sophoraflavanone G  (cytoplasm)
   Genes: AYS11_RS05980

10. 1-hydroxy-2-methyl-2-(E)-butenyl 4-diphosphate reductase (ipdp), EC 1.17.1.2
   1-hydroxy-2-methyl-2-(E)-butenyl 4-diphosphate + H+ + NADH -> H2O + Isopentenyl diphosphate + NAD+  (cytoplasm)
   Genes: AYS11_RS02970 or WP_000403562.1

11. all-trans-Heptaprenyltransferase, EC 2.5.1.90
   all-trans-Heptaprenyl diphosphate + Isopentenyl diphosphate -> all-trans-Octaprenyl diphosphate + Diphosphate  (cytoplasm)

12. trans-hexaprenyltranstransferase, EC 2.5.1.30
   all-trans-Hexaprenyl diphosphate + Isopentenyl diphosphate -> all-trans-Heptaprenyl diphosphate + Diphosphate  (cytoplasm)

13. Hexaprenyl-pyrophosphate-synthase, EC 2.5.1.83
   Farnesyl diphosphate + 3 Isopentenyl diphosphate -> all-trans-Hexaprenyl diphosphate + 3 Diphosphate  (cytoplasm)

14. isopentenyl-diphosphateNAD(P)+ oxidoreductase, EC 1.17.1.2
   1-hydroxy-2-methyl-2-(E)-butenyl 4-diphosphate + H+ + NADPH -> H2O + Isopentenyl diphosphate + NADP+  (cytoplasm)
   Genes: WP_000403562.1 or AYS11_RS02970

Genes: AYS11_RS07460, WP_000403562.1, AYS11_RS02970, AYS11_RS01475, WP_000260838.1, 992055.3.443.peg, AYS11_RS05980, AYS11_RS03790, AYS11_RS02515